# Cardiolipin Biosynthesis CL(14:1(9Z)/18:0/20:4(5Z,8Z,11Z,14Z)/20:4(5Z,8Z,11Z,14Z)) (SMP0097434, PW098457)

Organism: Drosophila melanogaster
Category: Metabolite Pathway / Metabolic

## Description
Cardiolipin (CL) is an important component of the inner mitochondrial membrane where it constitutes about 20% of the total lipid composition. It is essential for the optimal function of numerous enzymes that are involved in mitochondrial energy metabolism (Wikipedia). Cardiolipin biosynthesis occurs mainly in the mitochondria, but there also exists an alternative synthesis route for CDP-diacylglycerol that takes place in the endoplasmic reticulum. This second route may supplement this pathway. All membrane-localized enzymes are coloured dark green in the image. First, dihydroxyacetone phosphate (or glycerone phosphate) from glycolysis is used by the cytosolic enzyme glycerol-3-phosphate dehydrogenase [NAD(+)] to synthesize sn-glycerol 3-phosphate. Second, the mitochondrial outer membrane enzyme glycerol-3-phosphate acyltransferase esterifies an acyl-group to the sn-1 position of sn-glycerol 3-phosphate to form 1-acyl-sn-glycerol 3-phosphate (lysophosphatidic acid or LPA). Third, the enzyme 1-acyl-sn-glycerol-3-phosphate acyltransferase converts LPA into phosphatidic acid (PA or 1,2-diacyl-sn-glycerol 3-phosphate) by esterifying an acyl-group to the sn-2 position of the glycerol backbone. PA is then transferred to the inner mitochondrial membrane to continue cardiolipin synthesis. Fourth, magnesium-dependent phosphatidate cytidylyltransferase catalyzes the conversion of PA into CDP-diacylglycerol. Fifth, CDP-diacylglycerol--glycerol-3-phosphate 3-phosphatidyltransferase synthesizes phosphatidylglycerophosphate (PGP). Sixth, phosphatidylglycerophosphatase and protein-tyrosine phosphatase dephosphorylates PGP to form phosphatidylglycerol (PG). Last, cardiolipin synthase catalyzes the synthesis of cardiolipin by transferring a phosphatidyl group from a second CDP-diacylglycerol to PG. It requires a divalent metal cation cofactor.

## Proteins
Phosphatidate cytidylyltransferase (CdsA-RA, B6IDT4); BcDNA.GH07066 (mino, Q9Y137); 1-acyl-sn-glycerol-3-phosphate acyltransferase (Agpat1, Q9VYJ4); Glycerol-3-phosphate dehydrogenase [NAD(+)], cytoplasmic (Gpdh, Q9VML0); CDP-diacylglycerol--glycerol-3-phosphate 3-phosphatidyltransferase (PL D, Q9VE36); Phosphatidylglycerophosphatase and protein-tyrosine phosphatase 1 (PTPMT1, Q9VCI6); Probable cardiolipin synthase (CMP-forming) (CLS, Q9VBN4)

## Metabolites
CDP-DG(14:1(9Z)/18:0); CDP-DG(20:4(5Z,8Z,11Z,14Z)/20:4(5Z,8Z,11Z,14Z)); CL(14:1(9Z)/18:0/20:4(5Z,8Z,11Z,14Z)/20:4(5Z,8Z,11Z,14Z)); Coenzyme A; Cytidine monophosphate; Cytidine triphosphate; Dihydroxyacetone phosphate; Glycerol 3-phosphate; Hydrogen Ion; LPA(14:1(9Z)/0:0); Myristoleoyl-CoA; NAD; NADH; PA(14:1(9Z)/18:0); PG(14:1(9Z)/18:0); PGP(14:1(9Z)/18:0); Phosphate; Pyrophosphate; Stearoyl-CoA; Water

## Reactions
1. NADH + Dihydroxyacetone phosphate + Hydrogen Ion => NAD + Glycerol 3-phosphate; catalysed by Glycerol-3-phosphate dehydrogenase [NAD(+)], cytoplasmic (Gpdh)
2. Myristoleoyl-CoA + Glycerol 3-phosphate => Coenzyme A + LPA(14:1(9Z)/0:0); catalysed by BcDNA.GH07066 (mino)
3. Stearoyl-CoA + LPA(14:1(9Z)/0:0) => Coenzyme A + PA(14:1(9Z)/18:0); catalysed by 1-acyl-sn-glycerol-3-phosphate acyltransferase (Agpat1)
4. Transport: PA(14:1(9Z)/18:0) [Mitochondrial Outer Membrane] => PA(14:1(9Z)/18:0) [Mitochondrial Inner Membrane]
5. Cytidine triphosphate + PA(14:1(9Z)/18:0) => CDP-DG(14:1(9Z)/18:0) + Pyrophosphate; catalysed by Phosphatidate cytidylyltransferase (CdsA-RA); EC 2.7.7.41
6. CDP-DG(14:1(9Z)/18:0) + Glycerol 3-phosphate => Cytidine monophosphate + PGP(14:1(9Z)/18:0); catalysed by CDP-diacylglycerol--glycerol-3-phosphate 3-phosphatidyltransferase (PL D); EC 2.7.8.5
7. PGP(14:1(9Z)/18:0) + Water => PG(14:1(9Z)/18:0) + Phosphate; catalysed by Phosphatidylglycerophosphatase and protein-tyrosine phosphatase 1 (PTPMT1)
8. PG(14:1(9Z)/18:0) + CDP-DG(20:4(5Z,8Z,11Z,14Z)/20:4(5Z,8Z,11Z,14Z)) => Cytidine monophosphate + CL(14:1(9Z)/18:0/20:4(5Z,8Z,11Z,14Z)/20:4(5Z,8Z,11Z,14Z)); catalysed by Probable cardiolipin synthase (CMP-forming) (CLS)

## Linked pathways
Glycolysis via Dihydroxyacetone phosphate

## References
PMID 21676256, PMID 22409430, PMID 21985965, PMID 10731132, PMID 12537568, PMID 12537572